Porphyrin and chlorophyll metabolism in Ehrlichia chaffeensis str. Saint Vincent
Subsystem of 1249655.3 (emmamglass/Bacterial_Pathogens_GENRE_Database), a genome-scale metabolic model of Ehrlichia chaffeensis str. Saint Vincent. It holds 19 reactions and 18 genes.
The model file names no subsystems; reactions are grouped by the subsystem or pathway that their identifiers have in BiGG, VMH, KEGG or MetaCyc, so a group may be only a fragment of its pathway.
The model names genes by KEGG entries, such as snr:SNOUR_37845. These are probably homologs, not this organism's own genes.

1. (S)-4-Amino-5-oxopentanoate 4,5-aminomutase (rxn38136_c), EC 5.4.3.8
   L-Glutamate1-semialdehyde ⇌ 5-Aminolevulinate  (cytosol)
   Genes: snr:SNOUR_37845

2. 5-Aminolevulinate hydro-lyase(adding 5-aminolevulinate and (rxn28081_c), EC 4.2.1.24
   2 5-Aminolevulinate → Porphobilinogen + 2 H2O + H+  (cytosol)
   Genes: ech:ECH_0821

3. (4-[2-carboxyethyl]-3-[carboxymethyl]pyrrol-2-yl)methyltransferase (hydrolysing) (rxn30743_c), EC 2.5.1.61, 4.3.1.8
   H2O + 4 Porphobilinogen → 4 NH3 + Hydroxymethylbilane  (cytosol)
   Genes: ech:ECH_0701

4. Hydroxymethylbilane hydro-lyase(cyclizing) (rxn31104_c), EC 4.2.1.75
   Hydroxymethylbilane ⇌ UroporphyrinogenIII + H2O  (cytosol)
   Genes: ech:ECH_0480

5. Uroporphyrinogen Iii Decarboxylase (rxn27432_c), EC 4.1.1.37
   4 H+ + UroporphyrinogenIII → 4 CO2 + CoproporphyrinogenIII  (cytosol)
   Genes: echa:ECHHL_0001

6. Coproporphyrinogen Iii Oxidase (rxn25989_c), EC 1.3.3.3
   O2 + CoproporphyrinogenIII + 2 H+ → ProtoporphyrinogenIX + 2 H2O + 2 CO2  (cytosol)
   Genes: ech:ECH_0591

7. Protoporphyrinogen-IX:oxygen oxidoreductase (rxn02304_c), EC 1.3.3.4
   3 O2 + 2 ProtoporphyrinogenIX ⇌ 6 H2O + 2 Protoporphyrin  (cytosol)

8. Magnesium-protoporphyrin IX chelatase (rxn38539_c), EC 6.6.1.1
   Mg + Protoporphyrin + H2O + ATP ⇌ Mg-protoporphyrin IX + ADP + Phosphate + 3 H+  (cytosol)
   Genes: pfg:AB870_05610

9. FCLT (rxn30378_c), EC 4.99.1.1
   Fe2+ + Protoporphyrin ⇌ Heme + 2 H+  (cytosol)
   Genes: ech:ECH_0395

10. Heme O Biosynthesis (rxn38143_c), EC 2.5.1.-
   Heme + Farnesyldiphosphate + H2O ⇌ hemeO + PPi + H+  (cytosol)
   Genes: ech:ECH_1004

11. rxn05121 (rxn05121_c)
   hemeO ⇌ hemeA  (cytosol)
   Genes: ech:ECH_0294

12. alpha-ribazole 5-phosphate phosphatase (rxn03150_c), EC 3.1.3.73
   alpha-Ribazole 5'-phosphate + H2O → alpha-Ribazole + Phosphate  (cytosol)
   Genes: kre:GWK63_00375

13. Anaerobic Cobalt Chelatase (rxn37661_c), EC 4.99.1.3
   Co2+ + Sirohydrochlorin ⇌ Cobalt-precorrin 2 + 2 H+  (cytosol)
   Genes: kal:KALB_1452

14. rxn11665 (rxn11665_c)
   Mg-Protoporphyrin IX 13-monomethyl ester + H2O + A ⇌ 13(1)-Hydroxy-Mg-protoporphyrin IX 13-monomethyl ester + AH2  (cytosol)
   Genes: pft:JBW_01269 or cpas:Clopa_3724 or dti:Desti_0268

15. rxn11666 (rxn11666_c)
   13(1)-Hydroxy-Mg-protoporphyrin IX 13-monomethyl ester + A ⇌ 13(1)-Oxo-Mg-protoporphyrin IX 13-monomethyl ester + AH2  (cytosol)
   Genes: pft:JBW_01269 or cpas:Clopa_3724 or dti:Desti_0268

16. rxn11667 (rxn11667_c)
   13(1)-Oxo-Mg-protoporphyrin IX 13-monomethyl ester + A ⇌ Divinylprotochlorophyllide + AH2  (cytosol)
   Genes: pft:JBW_01269 or cpas:Clopa_3724 or dti:Desti_0268

17. Glutamate--Trna Ligase (rxn32256_c), EC 6.1.1.17, 6.1.1.24
   tRNA-Glu + ATP + L-Glutamate ⇌ L-Glutamyl-tRNA-Glu + PPi + AMP + H+  (cytosol)
   Genes: ech:ECH_0605 or ech:ECH_0208

18. Ferroxidase, Iron Ii:Oxygen Oxidoreductase (rxn31826_c), EC 1.16.3.1
   O2 + 4 H+ + 4 Fe2+ ⇌ 4 fe3 + 2 H2O  (cytosol)
   Genes: echa:ECHHL_0261

19. RXN-10642 (rxn35415_c), EC 4.1.1.37
   UroporphyrinogenI + 4 H+ → CoproporphyrinogenI + 4 CO2  (cytosol)
   Genes: echa:ECHHL_0001